AGORA2 Escherichia coli P0301867 13: Vitamin B12 metabolism
Organism: Escherichia coli P0301867 13
20 reactions and 11 genes.

- adenosyl-cobyric acid + 1-Aminopropan-2-ol + ATP -> Adenosyl cobinamide + ADP + proton + hydrogenphosphate in the cytosol. adenosylcobinamide-phosphate synthase (EC 6.3.1.10), encoded by 1125642.3.1322.peg.
- Adenosyl cobinamide + ATP -> Adenosyl cobinamide phosphate + ADP + proton in the cytosol. Adenosyl cobinamide kinase (EC 2.7.1.156), encoded by ECP030186713_RS11500.
- Adenosyl cobinamide phosphate + GTP + proton -> Adenosine-GDP-cobinamide + Diphosphate in the cytosol. Adenosyl cobinamide phosphate guanyltransferase (EC 2.7.1.156), encoded by 1125642.3.2262_35.peg.
- Adenosine-GDP-cobinamide + N1-(alpha-D-ribosyl)-5,6-dimethylbenzimidazole -> Adenosylcobalamin + GMP + proton in the cytosol. Adenosylcobalamin 5-phosphate synthase (EC 3.1.3.73), encoded by 1125642.3.2261_37.peg.
- ATP + Cob(I)alamin + proton <-> Adenosylcobalamin + triphosphate(5-) in the cytosol. cob(I)alamin adenosyltransferase (EC 2.5.1.17), no gene assigned.
- ATP + Cobinamide + proton <-> Adenosyl cobinamide + triphosphate(5-) in the cytosol. Cobinamide adenyltransferase (EC 2.5.1.17), encoded by ECP030186713_RS07685.
- Adenosyl cobinamide + GTP -> Adenosyl cobinamide phosphate + GDP + proton in the cytosol. Adenosyl cobinamide kinase (GTP) (EC 2.7.1.156), encoded by ECP030186713_RS11500.
- adenosyl-cobyric acid + D-1-Aminopropan-2-ol O-phosphate + ATP -> Adenosyl cobinamide phosphate + ADP + proton + hydrogenphosphate in the cytosol. adenosylcobinamide-phosphate synthase (EC 6.3.1.10), encoded by 1125642.3.1322.peg.
- S-Adenosyl-L-methionine + cobalt-precorrin 4 -> S-Adenosyl-L-homocysteine + cobalt-precorrin 5 + proton in the cytosol. precorrin-4 C11-methyltransferase (EC 2.1.1.133), no gene assigned.
- S-Adenosyl-L-methionine + Precorrin 1 <-> S-Adenosyl-L-homocysteine + dihydrosirohydrochlorin in the cytosol. S adenosyl L methionine precorrin 1 C methyltransferase, encoded by ECP030186713_RS19300.
- S-Adenosyl-L-methionine + Uroporphyrinogen III <-> S-Adenosyl-L-homocysteine + proton + Precorrin 1 in the cytosol. S adenosyl L methionine uroporphyrinogen III C methyltransferase, encoded by ECP030186713_RS19300.
- dihydrosirohydrochlorin + Nicotinamide adenine dinucleotide -> proton + Nicotinamide adenine dinucleotide - reduced + sirohydrochlorin in the cytosol. sirohydrochlorin dehydrogenase (NAD) (EC 1.3.1.76, 2.1.1.107), encoded by 1125642.3.3816_1.peg or 1125642.3.3816_1.peg.
- Fe2+ + sirohydrochlorin -> 3 proton + Siroheme in the cytosol. sirohydrochlorin ferrochelatase (EC 2.1.1.107, 1.3.1.76, 4.99.1.4), encoded by ECP030186713_RS19300.
- S-Adenosyl-L-methionine + cobalt-precorrin 5 + Water -> Acetaldehyde + S-Adenosyl-L-homocysteine + cobalt-precorrin 6 + proton in the cytosol. precorrin-5 C1-methyltransferase (EC 2.1.1.-), no gene assigned.
- 2 S-Adenosyl-L-methionine + Coproporphyrinogen III -> 2 Carbon dioxide + 2 5-Deoxyadenosine + 2 L-methionine + Protoporphyrinogen IX in the cytosol. Oxygen Independent coproporphyrinogen-III oxidase (EC 1.3.99.22), encoded by ECP030186713_RS22140.
- 3 Fumarate + Protoporphyrinogen IX -> Protoporphyrin + 3 Succinate in the cytosol. protoporphyrinogen oxidase (anaerobic) (EC 1.3.3.4), encoded by ECP030186713_RS22070.
- 2 Cob(II)yrinate a,c diamide + Nicotinamide adenine dinucleotide - reduced -> 2 Cob(I)yrinate a,c diamide + proton + Nicotinamide adenine dinucleotide in the cytosol. cob(II)yrinic acid a,c-diamide reductase (EC 1.16.8.1), no gene assigned.
- ATP + Cob(I)yrinate a,c diamide + proton -> Adenosyl cobyrinate diamide + triphosphate(5-) in the cytosol. cob(I)yrinic acid a,c-diamide adenosyltransferase (EC 2.5.1.17), encoded by 1125642.3.1509_31.peg.
- ATP + L-threonine -> ADP + proton + L-Threonine O-3-phosphate in the cytosol. L threonine kinase (EC 2.7.1.177), no gene assigned.
- N1-(5-Phospho-alpha-D-ribosyl)-5,6-dimethylbenzimidazole + Water -> hydrogenphosphate + N1-(alpha-D-ribosyl)-5,6-dimethylbenzimidazole in the cytosol. alpha-ribazole 5-phosphate phosphatase (EC 3.1.3.-), encoded by ECP030186713_RS03770.